A KEGG organism pathway
Organism: Comamonas squillarum (Prokaryotes > Bacteria > Betaproteobacteria > Comamonas)
Genes are placed on KEGG's reference pathway by orthology. The organism may not use every step.
Only part of this genome's gene assignments is listed here.

## Reaction sequence 1 (genes listed for only part of it)
Step 1: UDP <=> dUDP. Reaction R02018.
Step 2: dUDP <=> dUTP. ATP + dUDP <=> ADP + dUTP (R02331, EC 2.7.4.6). Catalysed by nucleoside-diphosphate kinase: ndk (N4T19_02020).
Step 3: dUTP => dUMP. dUTP + H2O <=> dUMP + Diphosphate (R02100, EC 3.6.1.23). Catalysed by dUTP diphosphatase: dut (N4T19_06720).
Step 4: dUMP => dTMP. dUMP + 5,10-Methylenetetrahydrofolate <=> Dihydrofolate + dTMP (R02101, EC 2.1.1.45). Catalysed by thymidylate synthase: N4T19_07075.
Step 5: dTMP => dTDP. ATP + dTMP <=> ADP + dTDP (R02094, EC 2.7.4.9). Catalysed by dTMP kinase: tmk (N4T19_06315).
Step 6: dTDP <=> dTTP. ATP + dTDP <=> ADP + dTTP (R02093, EC 2.7.4.6). Catalysed by nucleoside-diphosphate kinase: ndk.

## Reaction sequence 2 (genes listed for only part of it)
Step 1: IMP => N6-(1,2-Dicarboxyethyl)-AMP. Reaction R01135.
Step 2: N6-(1,2-Dicarboxyethyl)-AMP => AMP. N6-(1,2-Dicarboxyethyl)-AMP <=> Fumarate + AMP (R01083, EC 4.3.2.2). Catalysed by adenylosuccinate lyase: purB (N4T19_18010).
Step 3: AMP <=> ADP. ATP + AMP <=> 2 ADP (R00127, EC 2.7.4.3). Catalysed by adenylate kinase: adk (N4T19_02880).
Step 4: ADP <=> ATP. ATP + NDP <=> ADP + Nucleoside triphosphate (R00331, EC 2.7.4.6). Catalysed by nucleoside-diphosphate kinase: ndk.

## Reaction sequence 3 (genes listed for only part of it)
Step 1: ADP => dADP. Reaction R02017.
Step 2: dADP <=> dATP. ATP + dADP <=> ADP + dATP (R01137, EC 2.7.4.6). Catalysed by nucleoside-diphosphate kinase: ndk.
Step 3: New starting compound: GDP => dGDP. Reaction R02019.
Step 4: dGDP <=> dGTP. ATP + dGDP <=> ADP + dGTP (R01857, EC 2.7.4.6). Catalysed by nucleoside-diphosphate kinase: ndk.
Step 5: New starting compound: CDP => dCDP. Reaction R02024.
Step 6: dCDP <=> dCTP. ATP + dCDP <=> ADP + dCTP (R02326, EC 2.7.4.6). Catalysed by nucleoside-diphosphate kinase: ndk.
Step 7: New starting compound: UDP <=> dUDP. Reaction R02018.
Step 8: dUDP <=> dUTP. Reaction R02331 (ndk), as in step 2 of reaction sequence 1.

## Reaction sequence 4 (genes listed for only part of it)
Step 1: IMP => Xanthosine 5'-phosphate. IMP + NAD+ + H2O <=> Xanthosine 5'-phosphate + NADH + H+ (R01130, EC 1.1.1.205). Catalysed by IMP dehydrogenase: guaB (N4T19_06125).
Step 2: Xanthosine 5'-phosphate => GMP. Reaction R01230 or R01231.
Step 3: GMP <=> GDP. ATP + GMP <=> ADP + GDP (R00332, EC 2.7.4.8). Catalysed by guanylate kinase: gmk (N4T19_10080).
Step 4: GDP <=> GTP. ATP + GDP <=> ADP + GTP (R00330, EC 2.7.4.6). Catalysed by nucleoside-diphosphate kinase: ndk.

## Reaction sequence 5 (genes listed for only part of it)
Step 1: UMP <=> UDP. ATP + UMP <=> ADP + UDP (R00158, EC 2.7.4.22). Catalysed by uridylate kinase: pyrH (N4T19_06930).
Step 2: UDP <=> UTP. ATP + UDP <=> ADP + UTP (R00156, EC 2.7.4.6). Catalysed by nucleoside-diphosphate kinase: ndk.
Step 3: UTP => CTP. Reaction R00571 or R00573.
Step 4: CTP <=> CDP. ATP + CDP <=> ADP + CTP (R00570, EC 2.7.4.6). Catalysed by nucleoside-diphosphate kinase: ndk.

## Reaction sequence 6 (genes listed for only part of it)
Step 1: GMP => Guanosine. GMP + H2O <=> Guanosine + Orthophosphate (R01227, EC 3.1.3.5). Catalysed by 5'-nucleotidase: N4T19_20370; 5'/3'-nucleotidase: surE (N4T19_01990).
Step 2: Guanosine <=> Guanine. Reaction R02147.
Step 3: Guanine => Xanthine. Guanine + H2O <=> Xanthine + Ammonia (R01676, EC 3.5.4.3). Catalysed by guanine deaminase: guaD (N4T19_22460).
Step 4: Xanthine => Urate. Reaction R02103 or R02107.

## Further reactions
IMP => Inosine. IMP + H2O <=> Inosine + Orthophosphate (R01126, EC 3.1.3.5). Catalysed by 5'-nucleotidase: N4T19_20370; 5'/3'-nucleotidase: surE.
AMP => Adenosine. AMP + H2O <=> Adenosine + Orthophosphate (R00183, EC 3.1.3.5). Catalysed by 5'-nucleotidase: N4T19_20370; 5'/3'-nucleotidase: surE.
AMP => Adenine. AMP + H2O <=> Adenine + D-Ribose 5-phosphate (R00182, EC 3.2.2.4). Catalysed by AMP nucleosidase: N4T19_18910.
Adenine => Hypoxanthine. Adenine + H2O <=> Hypoxanthine + Ammonia (R01244, EC 3.5.4.2). Catalysed by adenine deaminase: N4T19_22450.
dGTP => Deoxyguanosine. dGTP + H2O <=> Deoxyguanosine + Triphosphate (R01856, EC 3.1.5.1). Catalysed by dGTPase: N4T19_12090.
dGMP => Deoxyguanosine. dGMP + H2O <=> Deoxyguanosine + Orthophosphate (R01968, EC 3.1.3.5). Catalysed by 5'-nucleotidase: N4T19_20370; 5'/3'-nucleotidase: surE.
dGMP <=> dGDP. ATP + dGMP <=> ADP + dGDP (R02090, EC 2.7.4.8). Catalysed by guanylate kinase: gmk.
Uracil => UMP. UMP + Diphosphate <=> Uracil + 5-Phospho-alpha-D-ribose 1-diphosphate (R00966, EC 2.4.2.9). Catalysed by uracil phosphoribosyltransferase: upp (N4T19_04125).
UMP => Uridine. UMP + H2O <=> Uridine + Orthophosphate (R00963, EC 3.1.3.5). Catalysed by 5'-nucleotidase: N4T19_20370; 5'/3'-nucleotidase: surE.
CMP => Cytidine. CMP + H2O <=> Cytidine + Orthophosphate (R00511, EC 3.1.3.5). Catalysed by 5'-nucleotidase: N4T19_20370; 5'/3'-nucleotidase: surE.
dUMP => dUDP. ATP + dUMP <=> ADP + dUDP (R02098, EC 2.7.4.9). Catalysed by dTMP kinase: tmk.
dUMP => Deoxyuridine. dUMP + H2O <=> Deoxyuridine + Orthophosphate (R02102, EC 3.1.3.5). Catalysed by 5'-nucleotidase: N4T19_20370; 5'/3'-nucleotidase: surE.
dCMP => Deoxycytidine. dCMP + H2O <=> Deoxycytidine + Orthophosphate (R01664, EC 3.1.3.5). Catalysed by 5'-nucleotidase: N4T19_20370; 5'/3'-nucleotidase: surE.
dTMP => Thymidine. dTMP + H2O <=> Thymidine + Orthophosphate (R01569, EC 3.1.3.5). Catalysed by 5'-nucleotidase: N4T19_20370; 5'/3'-nucleotidase: surE.
Adenosine <=> AMP. ATP + Adenosine <=> ADP + AMP (R00185, EC 2.7.1.20). Catalysed by adenosine kinase: N4T19_12220.
Xanthosine 5'-phosphate => Xanthosine. Xanthosine 5'-phosphate + H2O <=> Xanthosine + Orthophosphate (R02719, EC 3.1.3.5). Catalysed by 5'-nucleotidase: N4T19_20370; 5'/3'-nucleotidase: surE.
dIDP <=> dITP. ATP + dIDP <=> ADP + dITP (R03530, EC 2.7.4.6). Catalysed by nucleoside-diphosphate kinase: ndk.
2'-Deoxyinosine 5'-phosphate => Deoxyinosine. 2'-Deoxyinosine 5'-phosphate + H2O <=> Deoxyinosine + Orthophosphate (R12958, EC 3.1.3.5). Catalysed by 5'-nucleotidase: N4T19_20370; 5'/3'-nucleotidase: surE.
IDP <=> ITP. ATP + IDP <=> ADP + ITP (R00722, EC 2.7.4.6). Catalysed by nucleoside-diphosphate kinase: ndk.
dAMP <=> dADP. ATP + dAMP <=> ADP + dADP (R01547, EC 2.7.4.3). Catalysed by adenylate kinase: adk.
dAMP => Deoxyadenosine. dAMP + H2O <=> Deoxyadenosine + Orthophosphate (R02088, EC 3.1.3.5). Catalysed by 5'-nucleotidase: N4T19_20370; 5'/3'-nucleotidase: surE.

The pathway described above: Nucleotide metabolism - Comamonas squillarum
KEGG pathway csqu01232
Class: Pathway map

## Modules complete in this genome
Adenine ribonucleotide biosynthesis, IMP => ADP,ATP (M00049)
Pyrimidine deoxyribonucleotide biosynthesis, UDP => dTTP (M00938)
